One subsystem of 74426.49 (emmamglass/ProbioticsAndWomensHealth), a genome-scale metabolic model of Collinsella aerofaciens: 11 reactions and 15 genes.
The model file names no subsystems; reactions are grouped by the subsystem or pathway that their identifiers have in BiGG, VMH, KEGG or MetaCyc, so a group may be only a fragment of its pathway.
Gene identifiers with a prefix, such as bpb:bpr_I2942, appear to be sequence matches in KEGG and can belong to other species.

1. Glyoxalase Ii, EC 3.1.2.6
   (R)-S-Lactoylglutathione + H2O ⇌ GSH + D-Lactate + H+  (cytosol)
   Genes: bpb:bpr_I2942 or caer:CSV91_00715

2. (R)-Lactate:ferricytochrome-c 2-oxidoreductase, EC 1.1.2.4
   2 Cytochrome c3+ + D-Lactate ⇌ Pyruvate + 2 H+ + 2 Cytochrome c2+  (cytosol)
   Genes: caer:CSV91_00595

3. L-Lactate Dehydrogenase (Ferricytochrome), EC 1.1.2.3
   2 Cytochrome c3+ + L-Lactate ⇌ 2 Cytochrome c2+ + Pyruvate + 2 H+  (cytosol)
   Genes: spiu:SPICUR_03650

4. Pyruvate Formate Lyase, EC 2.3.1.54
   CoA + Pyruvate ⇌ Acetyl-CoA + Formate  (cytosol)
   Genes: caer:CSV91_06015 or caer:CSV91_06010

5. NTP:pyruvate O2-phosphotransferase, EC 2.7.1.40
   NTP + Pyruvate ⇌ NDP + Phosphoenolpyruvate + H+  (cytosol)
   Genes: caer:CSV91_09025

6. Phosphoenolpyruvate Carboxylase, EC 4.1.1.31
   H2O + CO2 + Phosphoenolpyruvate ⇌ Phosphate + Oxaloacetate + H+  (cytosol)
   Genes: caer:CSV91_09280

7. Pyruvate:oxygen 2-oxidoreductase (phosphorylating), EC 1.2.3.3
   O2 + Phosphate + Pyruvate + H+ → Acetylphosphate + CO2 + H2O2  (cytosol)
   Genes: vbs:EGM51_17555 or mett:CIT01_07000

8. Acylphosphatase, EC 3.6.1.7
   Acetylphosphate + H2O → Acetate + Phosphate + H+  (cytosol)
   Genes: pecq:AD017_30410 or caer:CSV91_01075

9. Ppdk, EC 2.7.9.1
   ATP + Phosphate + Pyruvate → PPi + AMP + Phosphoenolpyruvate + 2 H+  (cytosol)
   Genes: caer:CSV91_03495

10. Lactate Racemase, EC 5.1.2.1
   L-Lactate ⇌ D-Lactate  (cytosol)
   Genes: caer:CSV91_09285

11. D-Lactaldehyde Dehydrogenase, EC 1.1.1.21, 1.1.1.78, 1.1.1.79
   D-Lactaldehyde + NAD ⇌ 2-Oxopropanal + NADH + H+  (cytosol)
   Genes: lmd:METH_14040

Genes: bpb:bpr_I2942, caer:CSV91_00715, pecq:AD017_30410, caer:CSV91_01075, spiu:SPICUR_03650, lmd:METH_14040, caer:CSV91_06015, caer:CSV91_06010, caer:CSV91_09025, vbs:EGM51_17555, mett:CIT01_07000, caer:CSV91_03495, caer:CSV91_09280, caer:CSV91_00595, caer:CSV91_09285

Subsystem: Pyruvate metabolism